Histidine metabolism in Escherichia coli str. K-12 substr. MG1655
Subsystem of m9-EX_glcr_e:10.0-EX_leu__L_e:10.0Context_Model (extrevaro/e-merlin), a genome-scale metabolic model of Escherichia coli str. K-12 substr. MG1655. It holds 10 reactions and 9 genes.
The model file names no subsystems; reactions are grouped by the subsystem or pathway that their identifiers have in BiGG, VMH, KEGG or MetaCyc, so a group may be only a fragment of its pathway.

1. Phosphoribosylpyrophosphate synthetase, EC 2.7.6.1
   ATP C10H12N5O13P3 + Alpha-D-Ribose 5-phosphate <-> AMP C10H12N5O7P + H+ + 5-Phospho-alpha-D-ribose 1-diphosphate  (cytosol)
   Genes: prs [b1207]

2. ATP phosphoribosyltransferase, EC 2.4.2.17
   ATP C10H12N5O13P3 + 5-Phospho-alpha-D-ribose 1-diphosphate -> Diphosphate + 1-(5-Phosphoribosyl)-ATP  (cytosol)
   Genes: hisG [b2019]

3. Phosphoribosyl-ATP pyrophosphatase, EC 3.6.1.31
   H2O + 1-(5-Phosphoribosyl)-ATP -> H+ + Diphosphate + 1-(5-Phosphoribosyl)-AMP  (cytosol)
   Genes: hisI [b2026]

4. Phosphoribosyl-AMP cyclohydrolase, EC 3.5.4.19
   H2O + 1-(5-Phosphoribosyl)-AMP -> 1-(5-Phosphoribosyl)-5-[(5-phosphoribosylamino)methylideneamino]imidazole-4-carboxamide  (cytosol)
   Genes: hisI [b2026]

5. 1-(5-phosphoribosyl)-5-[(5-phosphoribosylamino)methylideneamino)imidazole-4-carboxamide isomerase, EC 5.3.1.16
   1-(5-Phosphoribosyl)-5-[(5-phosphoribosylamino)methylideneamino]imidazole-4-carboxamide <-> 5-[(5-phospho-1-deoxyribulos-1-ylamino)methylideneamino]-1-(5-phosphoribosyl)imidazole-4-carboxamide  (cytosol)
   Genes: hisA [b2024]

6. Imidazole-glycerol-3-phosphate synthase, EC 2.4.2.-, 4.1.3.-, 4.3.2.
   L-Glutamine + 5-[(5-phospho-1-deoxyribulos-1-ylamino)methylideneamino]-1-(5-phosphoribosyl)imidazole-4-carboxamide -> 5-Amino-1-(5-Phospho-D-ribosyl)imidazole-4-carboxamide + L-Glutamate + D-erythro-1-(Imidazol-4-yl)glycerol 3-phosphate + H+  (cytosol)
   Genes: hisH [b2023] and hisF [b2025]

7. Imidazoleglycerol-phosphate dehydratase, EC 4.2.1.19
   D-erythro-1-(Imidazol-4-yl)glycerol 3-phosphate -> H2O + 3-(Imidazol-4-yl)-2-oxopropyl phosphate  (cytosol)
   Genes: hisB [b2022]

8. Histidinol-phosphate transaminase, EC 2.6.1.9
   L-Glutamate + 3-(Imidazol-4-yl)-2-oxopropyl phosphate -> 2-Oxoglutarate + L-Histidinol phosphate  (cytosol)
   Genes: hisC [b2021]

9. Histidinol-phosphatase, EC 3.1.3.15
   H2O + L-Histidinol phosphate -> L-Histidinol + Phosphate  (cytosol)
   Genes: hisB [b2022]

10. Histidinol dehydrogenase, EC 1.1.1.23
   H2O + L-Histidinol + 2 NAD+ -> 3 H+ + L-Histidine + 2 NADH  (cytosol)
   Genes: hisD [b2020]